Fructose and mannose metabolism in an organism or community that the file does not name
Subsystem of draft (petemeng/metagenomics-best-practices), a genome-scale metabolic model of an organism or community that the file does not name. It holds 5 reactions and 4 genes.
The model file names no subsystems; reactions are grouped by the subsystem or pathway that their identifiers have in BiGG, VMH, KEGG or MetaCyc, so a group may be only a fragment of its pathway.

reaction | equation | compartment | EC | gene rule | PMID
CD6P | CTP + D-Fructose 6-phosphate => CDP + D-Fructose 1,6-bisphosphate + H+ | cytosol | - | TRUNC_070__k141_52732_3 | -
FBA2: D Fructose 1 phosphate D glyceraldehyde 3 phosphate lyase | D-Fructose 1-phosphate <=> Dihydroxyacetone phosphate + D-Glyceraldehyde | cytosol | 4.1.2.13 | TRUNC_070__k141_55353_16 | -
ID6P | D-Fructose 6-phosphate + ITP => D-Fructose 1,6-bisphosphate + H+ + IDP | cytosol | - | TRUNC_070__k141_52732_3 | -
MAN1PT: Mannose 1 phosphate guanylyltransferase | GTP + H+ + D-Mannose 1-phosphate => GDP-D-mannose + Diphosphate | cytosol | 2.7.7.13 | TRUNC_070__k141_33473_2 or TRUNC_070__k141_56029_23 | -
r0191: UTP:D-fructose-6-phosphate 1-phosphotransferase EC:2.7.1.11 | D-Fructose 6-phosphate + UTP => D-Fructose 1,6-bisphosphate + H+ + UDP | cytosol | - | TRUNC_070__k141_52732_3 | -